Lactobacillus reuteri strain 601l (Tjmoutinho/Lactobacillus): genome-scale metabolic model of Limosilactobacillus reuteri
File 1598.321.xml in the GitHub repository Tjmoutinho/Lactobacillus.

The model has 1015 reactions, 1101 metabolites and 496 genes. Metabolites by compartment: cytosol 1018, extracellular 83.
The model file names no subsystems; reactions are grouped by the subsystem or pathway that their identifiers have in BiGG, VMH, KEGG or MetaCyc, so a group may be only a fragment of its pathway.

Subsystems (reactions, genes):
- Reactions with no subsystem: 273, 210
- Transport: 91, 60
- Exchange and demand reactions: 84, 0
- Purine metabolism: 52, 45
- Pyrimidine metabolism: 43, 37
- Glycolysis / Gluconeogenesis: 19, 33
- Arginine and proline metabolism: 18, 13
- Fatty acid biosynthesis: 17, 5
- Galactose metabolism: 15, 10
- Porphyrin and chlorophyll metabolism: 15, 3
- Glycine, serine and threonine metabolism: 14, 17
- Pentose phosphate pathway: 14, 19
- Fatty acid elongation: 13, 2
- Ubiquinone and other terpenoid-quinone biosynthesis: 13, 9
- Amino sugar and nucleotide sugar metabolism: 12, 15
- Pantothenate and CoA biosynthesis: 11, 7
- One carbon pool by folate: 11, 10
- Folate biosynthesis: 10, 7
- Alanine, aspartate and glutamate metabolism: 10, 9
- Pentose and glucuronate interconversions: 10, 16
- Cysteine and methionine metabolism: 10, 15
- Glycerophospholipid metabolism: 9, 6
- Terpenoid backbone biosynthesis: 9, 8
- Nicotinate and nicotinamide metabolism: 9, 7
- Propanoate metabolism: 8, 12
- Primary bile acid biosynthesis: 8, 4
- Riboflavin metabolism: 8, 5
- Thiamine metabolism: 8, 8
- Pyruvate metabolism: 8, 16
- Peptidoglycan biosynthesis: 7, 4
- Streptomycin biosynthesis: 7, 8
- Lysine biosynthesis: 7, 4
- Fructose and mannose metabolism: 7, 7
- Valine, leucine and isoleucine degradation: 7, 3
- Naphthalene degradation: 7, 5
- Starch and sucrose metabolism: 6, 5
- Vitamin B6 metabolism: 6, 3
- Anthocyanin biosynthesis: 6, 1
- Glutathione metabolism: 4, 5
- Glycerolipid metabolism: 4, 7
- Atrazine degradation: 4, 3
- Geraniol degradation: 4, 2
- Retinol metabolism: 4, 5
- Histidine metabolism: 4, 4
- Methane metabolism: 3, 4
- Phenylalanine metabolism: 3, 3
- alpha-Linolenic acid metabolism: 3, 1
- Fatty Acid Degradation: 3, 6
- Butanoate metabolism: 3, 2
- Drug metabolism - cytochrome P450: 3, 4
- Glyoxylate and dicarboxylate metabolism: 3, 4
- Tryptophan metabolism: 3, 2
- D-Glutamine and D-glutamate metabolism: 3, 4
- Sphingolipid metabolism: 2, 1
- Benzoate degradation: 2, 2
- Limonene and pinene degradation: 2, 1
- Ascorbate and aldarate metabolism: 2, 2
- Taurine and hypotaurine metabolism: 2, 2
- Inositol phosphate metabolism: 2, 1
- Steroid biosynthesis: 2, 1
- Carbon fixation in photosynthetic organisms: 2, 2
- Ether lipid metabolism: 2, 1
- superpathway of chorismate metabolism: 2, 1
- Polycyclic aromatic hydrocarbon degradation: 2, 1
- Lysine degradation: 2, 2
- Chloroalkane and chloroalkene degradation: 2, 4
- beta-Alanine metabolism: 2, 2
- D-Alanine metabolism: 2, 3
- Carotenoid biosynthesis: 2, 2
- Glycosphingolipid biosynthesis - ganglio series: 2, 2
- Zeatin biosynthesis: 2, 1
- Drug metabolism - other enzymes: 2, 4
- Biosynthesis of siderophore group nonribosomal peptides: 1, 1
- S-adenosyl-L-methionine cycle I: 1, 1
- (aminomethyl)phosphonate degradation: 1, 1
- Phosphonate and phosphinate metabolism: 1, 1
- pyruvate fermentation to opines: 1, 1
- L-proline biosynthesis II (from arginine): 1, 1
- poly(ribitol phosphate) wall teichoic acid biosynthesis I (B. subtilis): 1, 1
- fructan biosynthesis: 1, 1
- glycerol degradation I: 1, 1
- citrate lyase activation: 1, 1
- Clavulanic acid biosynthesis: 1, 2
- Aminobenzoate degradation: 1, 1
- acetyl-CoA fermentation to butanoate II: 1, 1
- Synthesis and degradation of ketone bodies: 1, 1
- 1,3-propanediol biosynthesis (engineered): 1, 1
- Lipoic acid metabolism: 1, 1
- succinoglycan biosynthesis: 1, 2
- Phenylalanine, tyrosine and tryptophan biosynthesis: 1, 1
- Flavone and flavonol biosynthesis: 1, 1
- rubber biosynthesis: 1, 1
- Nitrogen metabolism: 1, 1
- sophoraflavanone G biosynthesis: 1, 1
- heterolactic fermentation: 1, 1
- ATP biosynthesis: 1, 4
- Citrate cycle (TCA cycle): 1, 1
- Lipopolysaccharide biosynthesis: 1, 1
- superpathway of methylglyoxal degradation: 1, 4
- aerobic respiration I (cytochrome c): 1, 1
- dibenzothiophene desulfurization: 1, 1
- lactose degradation II: 1, 1
- Toluene degradation: 1, 1
- Cyanoamino acid metabolism: 1, 1
- Metabolism of xenobiotics by cytochrome P450: 1, 4
- L-lysine biosynthesis V: 1, 1
- Sesquiterpenoid and triterpenoid biosynthesis: 1, 1
- Styrene degradation: 1, 1
- C5-Branched dibasic acid metabolism: 1, 1
- Tyrosine metabolism: 1, 4
- sedoheptulose bisphosphate bypass: 1, 2
- pentose phosphate pathway (oxidative branch) I: 1, 1
- 2'-deoxymugineic acid phytosiderophore biosynthesis: 1, 1
- superpathway of pentose and pentitol degradation: 1, 1
- L-isoleucine degradation I: 1, 0
- enterobacterial common antigen biosynthesis: 1, 0

Biomass reaction GramPositiveBiomass auto biomass: 41.2914 ATP + 0.00793966 NAD + 0.00793966 NADP + 0.00793966 CoA + 0.00793966 FAD + 0.00793966 Pyridoxal phosphate + 0.00793966 S-Adenosyl-L-methionine + 0.261005 L-Glutamate + 0.00793966 Heme + 0.00793966 Mn2+ + 0.409331 Glycine + 0.00793966 Zn2+ + 0.267561 L-Alanine + 0.0424026 GTP + 0.323695 L-Lysine + 0.148326 L-Aspartate + 0.00793966 GSH + 0.00793966 Sulfate + 0.193398 L-Arginine + 0.0261242 CTP + 0.261005 L-Glutamine + 0.216753 L-Serine + 0.00793966 TPP + 0.00793966 Cu2+ + 0.113498 L-Methionine + 0.0282247 UTP + 0.00793966 Ca2+ + 0.0544956 L-Tryptophan + 0.176189 L-Phenylalanine + 41.257 H+ + 0.11104 L-Tyrosine + 0.056954 L-Cysteine + 0.00793966 Tetrahydrofolate + 0.00793966 Cl- + 0.34746 L-Leucine + 0.0164672 dATP + 0.00793966 Putrescine + 0.0819482 L-Histidine + 0.161028 L-Proline + 0.148326 L-Asparagine + 0.00793966 Co2+ + 0.307716 L-Valine + 0.186842 L-Threonine + 0.00793966 Calomide + 0.00793966 10-Formyltetrahydrofolate + 0.00793966 K+ + 0.00793966 Riboflavin + 0.0104093 dGTP + 0.00793966 Mg + 0.00793966 Spermidine + 0.270429 L-Isoleucine + 0.00793966 5-Methyltetrahydrofolate + 0.0104093 dCTP + 0.0164672 TTP + 0.00793966 Siroheme + 0.00180606 Bactoprenyl diphosphate + 0.00793966 Fe2+ + 0.00793966 fe3 + 0.00180606 tcam + 0.00793966 ACP + 0.00793966 2-Demethylmenaquinone 8 + 0.00793966 Menaquinone 8 + 0.00858713 phosphatidylethanolamine dioctadecanoyl + 0.00858713 Phosphatidylglycerol dioctadecanoyl + 0.00793966 Ubiquinone-8 + 0.00180606 Peptidoglycan polymer (n subunits) + 0.00180606 glycerol teichoic acid (n=45), linked, unsubstituted + 0.00180606 glycerol teichoic acid (n=45), linked, D-ala substituted + 0.00180606 glycerol teichoic acid (n=45), linked, glucose substituted + 0.00858713 Diisoheptadecanoylphosphatidylethanolamine + 0.00858713 Dianteisoheptadecanoylphosphatidylethanolamine + 0.00858713 Diisoheptadecanoylphosphatidylglycerol + 0.00858713 Dianteisoheptadecanoylphosphatidylglycerol + 0.00180606 Stearoyllipoteichoic acid (n=24), linked, unsubstituted + 0.00180606 Isoheptadecanoyllipoteichoic acid (n=24), linked, unsubstituted + 0.00180606 Anteisoheptadecanoyllipoteichoic acid (n=24), linked, unsubstituted + 0.00180606 Stearoyllipoteichoic acid (n=24), linked, glucose substituted + 0.00180606 Isoheptadecanoyllipoteichoic acid (n=24), linked, glucose substituted + 0.00180606 Anteisoheptadecanoyllipoteichoic acid (n=24), linked, glucose substituted + 0.00180606 Stearoyllipoteichoic acid (n=24), linked, N-acetyl-D-glucosamine + 0.00180606 Isoheptadecanoyllipoteichoic acid (n=24), linked, N-acetyl-D-glucosamine + 0.00180606 Anteisoheptadecanoyllipoteichoic acid (n=24), linked, N-acetyl-D-glucosamine + 0.00180606 Stearoyllipoteichoic acid (n=24), linked, D-alanine substituted + 0.00180606 Isoheptadecanoyllipoteichoic acid (n=24), linked, D-alanine substituted + 0.00180606 Anteisoheptadecanoyllipoteichoic acid (n=24), linked, D-alanine substituted + 0.00858713 Stearoylcardiolipin (B. subtilis) + 0.00858713 Isoheptadecanoylcardiolipin (B. subtilis) + 0.00858713 Anteisoheptadecanoylcardiolipin (B. subtilis) + Protein biosynthesis + DNA replication + RNA transcription => 45.354 H2O + 41.257 ADP + 41.2491 Phosphate + 0.184899 PPi + 0.00793966 Dimethylbenzimidazole + 0.00793966 Cobinamide + Biomass + 0.00793966 apo-ACP + 0.00722423 Peptidoglycan polymer (n-1 subunits)